N-Glycan biosynthesis in Bacillus amyloliquefaciens (strain FZB42)
Subsystem of Path2Models BMID000000140851, a genome-scale metabolic model of Bacillus amyloliquefaciens (strain FZB42). It holds 1 reaction and 1 gene.
The model assigns no subsystems; reactions are grouped by the KEGG pathway of their KEGG reaction, so a group may be only a fragment of its pathway. Arrows are two-way because the pipeline did not curate directions.

reaction | equation | compartment | EC | gene rule | PMID
GDPmannose:dolichyl-phosphate O-beta-D-mannosyltransferase | H(+) + GDP-alpha-D-mannose + Dolichyl phosphate ⇌ Dolichyl phosphate D-mannose + GDP(2-) | intracellular | 2.4.1.83 | RBAM_RS06445 | -